Alanine and aspartate metabolism in Brevibacterium linens BL2
Subsystem of AGORA 1.03 Brevibacterium linens BL2, a genome-scale metabolic model of Brevibacterium linens BL2. It holds 11 reactions and 12 genes.

1. Alanine dehydrogenase (EC 1.4.1.1)
   L-alanine + H2O + NAD+ <=> H+ + NADH + Ammonium + pyruvate  (cytosol)
   Genes: g.878.peg.1364 or g.878.peg.2300

2. ala-L[c]:3-oxopropanoate aminotransferase
   2-methyl-3-oxopropanoate + L-alanine <=> (S)-3-aminoisobutyric acid + pyruvate  (cytosol)
   Genes: g.878.peg.1768

3. Alanine Racemase, EC 5.1.1.1
   L-alanine <=> D-alanine  (cytosol)
   Genes: 321955.3.peg.597

4. D-alanine--D-alanine ligase (EC 6.3.2.4)
   2 D-alanine + ATP => ADP + D-Alanyl-D-alanine + H+ + phosphate  (cytosol)
   Genes: unknown gene

5. D-Amino acid dehydrogenase, EC 1.4.99.1
   D-alanine + FAD + H2O => FADH2 + Ammonium + pyruvate  (cytosol)
   Genes: g.878.peg.1558 or g.878.peg.989

6. N-Acetyl-L-Aspartate Amidohydrolase, EC 3.5.1.14, 3.5.1.15
   N-acetyl-L-aspartate(2-) + H2O => acetate + L-aspartate(1-)  (cytosol)
   Genes: g.878.peg.946

7. argininosuccinate synthase, reversible
   L-aspartate(1-) + ATP + L-citrulline <=> AMP + N(omega)-(L-Arginino)succinate + H+ + Diphosphate  (cytosol)
   Genes: 321955.3.peg.869

8. Argininosuccinate Lyase, EC 4.3.2.1
   N(omega)-(L-Arginino)succinate <=> L-argininium(1+) + Fumarate  (cytosol)
   Genes: 321955.3.peg.3773

9. L-aspartase, EC 4.3.1.1
   L-aspartate(1-) => Fumarate + Ammonium  (cytosol)
   Genes: 321955.3.peg.2295

10. Aspartate Transaminase, EC 2.6.1.1
   2-Oxoglutarate + L-aspartate(1-) <=> L-glutamate(1-) + Oxaloacetate  (cytosol)
   Genes: g.878.peg.1917

11. L-Asparagine Amidohydrolase / Cyanoamino Acid Metabolism / Nitrogen Metabolism Ec:3.5.1.1 Ec:3.5.1.38
   L-asparagine + H2O => L-aspartate(1-) + Ammonium  (cytosol)
   Genes: 321955.3.peg.2919

Genes: g.878.peg.1364, g.878.peg.2300, 321955.3.peg.597, 321955.3.peg.3773, 321955.3.peg.869, 321955.3.peg.2295, g.878.peg.1917, g.878.peg.1558, g.878.peg.989, g.878.peg.1768, g.878.peg.946, 321955.3.peg.2919